Propanoate metabolism in an organism or community that the file does not name
Subsystem of Lactobacillus_SEED_model (zimmmermann-kogadeeva-group/GEMsembler), a genome-scale metabolic model of an organism or community that the file does not name. It holds 9 reactions and 17 genes.
The model file names no subsystems; reactions are grouped by the subsystem or pathway that their identifiers have in BiGG, VMH, KEGG or MetaCyc, so a group may be only a fragment of its pathway.

1. (S)-2-Methyl-3-oxopropanoyl-CoA:pyruvate carboxyltransferase, EC 2.1.3.1
   Pyruvate + D-methylmalonyl-CoA <=> Oxaloacetate + Propionyl-CoA  (cytosol_0)
   Genes: WP_011101888.1

2. Malonyl CoA pyruvate carboxytransferase, EC 2.1.3.1
   Pyruvate + Malonyl-CoA <=> Acetyl-CoA + Oxaloacetate  (cytosol_0)
   Genes: WP_011101888.1

3. propanoyl CoA formate C propanoyltransferase, EC 2.3.1.-, 2.3.1.54
   CoA + 2-Oxobutyrate <=> Formate + Propionyl-CoA  (cytosol_0)
   Genes: WP_003642836.1 or WP_011101845.1

4. propanoyl CoA phosphate propanoyltransferase, EC 2.3.1.-, 2.3.1.222, 2.3.1.8
   Phosphate + Propionyl-CoA <=> CoA + Propionyl phosphate  (cytosol_0)
   Genes: WP_003641060.1

5. ATP propanoate phosphotransferase, EC 2.7.2.1, 2.7.2.15
   ATP + Propionate <=> ADP + Propionyl phosphate  (cytosol_0)
   Genes: WP_003643729.1 or WP_003645437.1 or WP_003641803.1

6. 3 oxopropanoate NADP plus oxidoreductase CoA malonylating, EC 1.2.1.-, 1.2.1.18, 1.2.1.75
   NADP + CoA + 3-Oxopropanoate <=> NADPH + H+ + Malonyl-CoA  (cytosol_0)
   Genes: WP_011101363.1 or WP_011101830.1

7. (S)-Methylmalonyl-CoA hydrolase, EC 3.1.2.17
   H2O + D-methylmalonyl-CoA <=> CoA + H+ + Methylmalonate  (cytosol_0)
   Genes: WP_011101506.1

8. Propane-1,3-diol:NAD+ 1-oxidoreductase, EC 1.1.1.1, 1.1.1.202
   NADH + H+ + Propanal <=> NAD + Optal  (cytosol_0)
   Genes: WP_003644879.1

9. 2-Hydroxybutyrate:NAD+ oxidoreductase, EC 1.1.1.27
   NAD + 2-Hydroxybutyrate <=> NADH + H+ + 2-Oxobutyrate  (cytosol_0)
   Genes: WP_011101670.1 or WP_003644197.1 or WP_003642078.1 or WP_003641455.1 or WP_003644108.1 or WP_011100973.1

Genes: WP_011101888.1, WP_003642836.1, WP_011101845.1, WP_011101363.1, WP_011101830.1, WP_003641060.1, WP_003643729.1, WP_003645437.1, WP_003641803.1, WP_011101506.1, WP_003644879.1, WP_011101670.1, WP_003644197.1, WP_003642078.1, WP_003641455.1, WP_003644108.1, WP_011100973.1